Pathway: Microbial metabolism in diverse environments - Vagococcus luciliae
KEGG pathway vlc01120
Organism: Vagococcus luciliae (Prokaryotes > Bacteria > Bacilli > Vagococcus)
Projected from a reference pathway through KEGG orthologs, so not all of it need apply to this organism.
Class: Pathway map

## Pentose phosphate pathway, oxidative phase, glucose-6P => ribulose-5P (module M00006, complete in this genome)
1) beta-D-Glucose 6-phosphate <=> D-Glucono-1,5-lactone 6-phosphate. beta-D-Glucose 6-phosphate + NADP+ <=> D-Glucono-1,5-lactone 6-phosphate + NADPH + H+ (R02736, EC 1.1.1.363, 1.1.1.49). Catalysed by glucose-6-phosphate 1-dehydrogenase: zwf (G314FT_10860). Alternatively: beta-D-Glucose 6-phosphate + NAD+ <=> D-Glucono-1,5-lactone 6-phosphate + NADH + H+ (R10907, EC 1.1.1.363). Catalysed by glucose-6-phosphate 1-dehydrogenase: zwf.
2) D-Glucono-1,5-lactone 6-phosphate <=> 6-Phospho-D-gluconate. D-Glucono-1,5-lactone 6-phosphate + H2O <=> 6-Phospho-D-gluconate (R02035, EC 3.1.1.31). Catalysed by 6-phosphogluconolactonase: pgl (G314FT_19710).
3) 6-Phospho-D-gluconate <=> D-Ribulose 5-phosphate. 6-Phospho-D-gluconate + NADP+ <=> D-Ribulose 5-phosphate + CO2 + NADPH + H+ (R01528, EC 1.1.1.44). Catalysed by 6-phosphogluconate dehydrogenase: gnd_1 (G314FT_09720), gnd_2 (G314FT_12440). Alternatively: 6-Phospho-D-gluconate + NAD+ <=> D-Ribulose 5-phosphate + CO2 + NADH + H+ (R10221, EC 1.1.1.343). Catalysed by 6-phosphogluconate dehydrogenase: gnd_1, gnd_2.

## Phosphate acetyltransferase-acetate kinase pathway, acetyl-CoA => acetate (module M00579, complete in this genome)
1) Acetyl-CoA <=> Acetyl phosphate. Acetyl-CoA + Orthophosphate <=> CoA + Acetyl phosphate (R00230, EC 2.3.1.8). Catalysed by phosphate acetyltransferase: pta_1 (G314FT_01610); putative phosphotransacetylase: pduL (G314FT_01640).
2) Acetyl phosphate <=> Acetate. ATP + Acetate <=> ADP + Acetyl phosphate (R00315, EC 2.7.2.1). Catalysed by acetate kinase: ackA (G314FT_08380).

## Pentose phosphate pathway (Pentose phosphate cycle) (module M00004, partly present)
1) beta-D-Glucose 6-phosphate <=> D-Glucono-1,5-lactone 6-phosphate. Reaction R02736 (zwf), as in step 1 of module M00006. Alternatively: Reaction R10907 (zwf), as in step 1 of module M00006.
2) D-Glucono-1,5-lactone 6-phosphate <=> 6-Phospho-D-gluconate. Reaction R02035 (pgl), as in step 2 of module M00006.
3) 6-Phospho-D-gluconate <=> D-Ribulose 5-phosphate. Reaction R01528 (gnd_1, gnd_2), as in step 3 of module M00006. Alternatively: Reaction R10221 (gnd_1, gnd_2), as in step 3 of module M00006.
4) D-Ribulose 5-phosphate <=> D-Xylulose 5-phosphate (R01529, EC 5.1.3.1). Catalysed by ribulose-phosphate 3-epimerase: rpe (G314FT_03370).
5) From the product of step 3: D-Ribulose 5-phosphate <=> D-Ribose 5-phosphate. D-Ribose 5-phosphate <=> D-Ribulose 5-phosphate (R01056, EC 5.3.1.6). Catalysed by ribose 5-phosphate isomerase A: rpiA (G314FT_05760); ribose 5-phosphate isomerase B: lacA (G314FT_04400).
6) D-Ribose 5-phosphate + D-Xylulose 5-phosphate <=> Sedoheptulose 7-phosphate + D-Glyceraldehyde 3-phosphate. Sedoheptulose 7-phosphate + D-Glyceraldehyde 3-phosphate <=> D-Ribose 5-phosphate + D-Xylulose 5-phosphate (R01641, EC 2.2.1.1). Catalysed by transketolase: tkt_1 (G314FT_07410), tkt_2 (G314FT_11550).
7) Sedoheptulose 7-phosphate + D-Glyceraldehyde 3-phosphate <=> D-Erythrose 4-phosphate + D-Fructose 6-phosphate. Reaction R08575. No gene is listed for this step.
8) D-Erythrose 4-phosphate + D-Xylulose 5-phosphate <=> D-Fructose 6-phosphate + D-Glyceraldehyde 3-phosphate. D-Fructose 6-phosphate + D-Glyceraldehyde 3-phosphate <=> D-Erythrose 4-phosphate + D-Xylulose 5-phosphate (R01067, EC 2.2.1.1). Catalysed by transketolase: tkt_1, tkt_2.
9) D-Fructose 6-phosphate <=> alpha-D-Glucose 6-phosphate. alpha-D-Glucose 6-phosphate <=> D-Fructose 6-phosphate (R13199, EC 5.3.1.9). Catalysed by glucose-6-phosphate isomerase: pgi (G314FT_15910).
10) alpha-D-Glucose 6-phosphate <=> beta-D-Glucose 6-phosphate (R02739, EC 5.3.1.9). Catalysed by glucose-6-phosphate isomerase: pgi.

## Reductive pentose phosphate cycle (Calvin cycle) (module M00165, partly present)
1) CO2 + D-Ribulose 1,5-bisphosphate <=> 3-Phospho-D-glycerate. Reaction R00024. No gene is listed for this step.
2) 3-Phospho-D-glycerate <=> 3-Phospho-D-glyceroyl phosphate. ATP + 3-Phospho-D-glycerate <=> ADP + 3-Phospho-D-glyceroyl phosphate (R01512, EC 2.7.2.3). Catalysed by phosphoglycerate kinase: pgk (G314FT_13060).
3) 3-Phospho-D-glyceroyl phosphate <=> D-Glyceraldehyde 3-phosphate. D-Glyceraldehyde 3-phosphate + Orthophosphate + NAD+ <=> 3-Phospho-D-glyceroyl phosphate + NADH + H+ (R01061, EC 1.2.1.12). Catalysed by glyceraldehyde 3-phosphate dehydrogenase (phosphorylating): gap (G314FT_13050).
4) D-Glyceraldehyde 3-phosphate <=> Glycerone phosphate (R01015, EC 5.3.1.1). Catalysed by triosephosphate isomerase (TIM): tpiA (G314FT_13070).
5) D-Glyceraldehyde 3-phosphate + Glycerone phosphate <=> D-Fructose 1,6-bisphosphate. D-Fructose 1,6-bisphosphate <=> Glycerone phosphate + D-Glyceraldehyde 3-phosphate (R01068, EC 4.1.2.13). Catalysed by fructose-bisphosphate aldolase, class I: fda (G314FT_19410); fructose-bisphosphate aldolase, class II: fba (G314FT_12520).
6) D-Fructose 1,6-bisphosphate <=> D-Fructose 6-phosphate. D-Fructose 1,6-bisphosphate + H2O <=> D-Fructose 6-phosphate + Orthophosphate (R00762, EC 3.1.3.11). Catalysed by fructose-1,6-bisphosphatase III: fbp (G314FT_00680).
7) D-Fructose 6-phosphate + D-Glyceraldehyde 3-phosphate <=> D-Erythrose 4-phosphate + D-Xylulose 5-phosphate. Reaction R01067 (tkt_1, tkt_2), as in step 8 of module M00004.
8) D-Erythrose 4-phosphate + Glycerone phosphate <=> Sedoheptulose 1,7-bisphosphate. Sedoheptulose 1,7-bisphosphate <=> Glycerone phosphate + D-Erythrose 4-phosphate (R01829, EC 4.1.2.13). Catalysed by fructose-bisphosphate aldolase, class I: fda; fructose-bisphosphate aldolase, class II: fba.
9) From the product of step 7: D-Erythrose 4-phosphate + D-Fructose 6-phosphate <=> Sedoheptulose 7-phosphate + D-Glyceraldehyde 3-phosphate. Reaction R08575. No gene is listed for this step.
10) From the product of step 8: Sedoheptulose 1,7-bisphosphate <=> Sedoheptulose 7-phosphate. Reaction R01845. No gene is listed for this step.
11) Sedoheptulose 7-phosphate + D-Glyceraldehyde 3-phosphate <=> D-Ribose 5-phosphate + D-Xylulose 5-phosphate. Reaction R01641 (tkt_1, tkt_2), as in step 6 of module M00004.
12) D-Ribose 5-phosphate <=> D-Ribulose 5-phosphate. Reaction R01056 (rpiA, lacA), as in step 5 of module M00004.
13) From the product of step 11: D-Xylulose 5-phosphate <=> D-Ribulose 5-phosphate. Reaction R01529 (rpe), as in step 4 of module M00004.
14) D-Ribulose 5-phosphate <=> D-Ribulose 1,5-bisphosphate. Reaction R01523. No gene is listed for this step.

## Further reactions
  Acetyl-CoA <=> Malonyl-CoA. ATP + Acetyl-CoA + HCO3- <=> ADP + Orthophosphate + Malonyl-CoA (R00742, EC 6.4.1.2). Catalysed by acetyl-CoA carboxylase, biotin carboxylase subunit: cfiB (G314FT_13500); acetyl-CoA carboxylase carboxyl transferase subunit alpha: accA (G314FT_13520); acetyl-CoA carboxylase carboxyl transferase subunit beta: accD (G314FT_13510); acetyl-CoA carboxylase biotin carboxyl carrier protein: accB (G314FT_13480).
  Propenoyl-CoA <=> Propanoyl-CoA. Propanoyl-CoA + NADP+ <=> Propenoyl-CoA + NADPH + H+ (R00919, EC 1.3.1.-). Catalysed by acrylyl-CoA reductase (NADPH): acuI (G314FT_01920).
  Acetoacetyl-CoA <=> Acetyl-CoA. 2 Acetyl-CoA <=> CoA + Acetoacetyl-CoA (R00238, EC 2.3.1.9). Catalysed by acetyl-CoA C-acetyltransferase: thlA (G314FT_09890).
  Catechol <=> 2-Hydroxymuconate semialdehyde. Catechol + Oxygen <=> 2-Hydroxymuconate semialdehyde (R00816, EC 1.13.11.2). Catalysed by catechol 2,3-dioxygenase: catE_1 (G314FT_16050), catE_2 (G314FT_19260).
  2-Hydroxymuconate <=> gamma-Oxalocrotonate (R03966, EC 5.3.2.6). Catalysed by 4-oxalocrotonate tautomerase: xylH (G314FT_17900).
  Acetaldehyde <=> Acetyl-CoA. Acetaldehyde + CoA + NAD+ <=> Acetyl-CoA + NADH + H+ (R00228, EC 1.2.1.10). Catalysed by acetaldehyde dehydrogenase (acetylating): adhE_1 (G314FT_01650); acetaldehyde dehydrogenase / alcohol dehydrogenase: adhE_4 (G314FT_08110), adhE_5 (G314FT_09000).
  4-Methylcatechol <=> 2-Hydroxy-5-methyl-cis,cis-muconic semialdehyde. 4-Methylcatechol + Oxygen <=> 2-Hydroxy-5-methyl-cis,cis-muconic semialdehyde (R05295, EC 1.13.11.2). Catalysed by catechol 2,3-dioxygenase: catE_1, catE_2.
  2-Hydroxy-5-methyl-cis,cis-muconate <=> 2-Oxo-5-methyl-cis-muconate (R05389, EC 5.3.2.6). Catalysed by 4-oxalocrotonate tautomerase: xylH.
  Acetyl-CoA <=> Pyruvate. 2 Reduced ferredoxin + Acetyl-CoA + CO2 + 2 H+ <=> 2 Oxidized ferredoxin + Pyruvate + CoA (R01196, EC 1.2.7.1). Catalysed by pyruvate-ferredoxin/flavodoxin oxidoreductase: G314FT_10450.
  Acetyl-CoA <=> Pyruvate. Pyruvate + CoA + Oxidized flavodoxin <=> Acetyl-CoA + CO2 + Reduced flavodoxin (R10866, EC 1.2.8.1). Catalysed by pyruvate-ferredoxin/flavodoxin oxidoreductase: G314FT_10450.
  Pyruvate <=> Phosphoenolpyruvate. ATP + Pyruvate + Orthophosphate <=> AMP + Phosphoenolpyruvate + Diphosphate (R00206, EC 2.7.9.1). Catalysed by pyruvate, orthophosphate dikinase: ppdK (G314FT_18310).
  Pyruvate <=> Oxaloacetate. ATP + Pyruvate + HCO3- <=> ADP + Orthophosphate + Oxaloacetate (R00344, EC 6.4.1.1). Catalysed by pyruvate carboxylase: pycA (G314FT_11920).
  2-Oxoglutarate <=> L-Glutamate. L-Glutamate + NADP+ + H2O <=> 2-Oxoglutarate + Ammonia + NADPH + H+ (R00248, EC 1.4.1.4). Catalysed by glutamate dehydrogenase (NADP+): gdh (G314FT_15920).
  Glutaryl-CoA <=> Crotonoyl-CoA. Glutaryl-CoA + Electron-transferring flavoprotein <=> Crotonoyl-CoA + Reduced electron-transferring flavoprotein + CO2 (R02488, EC 1.3.8.6). Catalysed by glutaryl-CoA dehydrogenase: acdA_1 (G314FT_09870).
  Glycine <=> L-Serine. 5,10-Methylenetetrahydrofolate + Glycine + H2O <=> Tetrahydrofolate + L-Serine (R00945, EC 2.1.2.1). Catalysed by glycine hydroxymethyltransferase: glyA (G314FT_19540).
  2-Phospho-D-glycerate <=> Phosphoenolpyruvate. 2-Phospho-D-glycerate <=> Phosphoenolpyruvate + H2O (R00658, EC 4.2.1.11). Catalysed by enolase 1/2/3: eno (G314FT_13090).
  (3S)-3-Hydroxyadipyl-CoA <=> 3-Oxoadipyl-CoA. (3S)-3-Hydroxyadipyl-CoA + NAD+ <=> 3-Oxoadipyl-CoA + NADH + H+ (R06941, EC 1.1.1.157). Catalysed by 3-hydroxybutyryl-CoA dehydrogenase: mmgB (G314FT_09910).
  Formate + Tetrahydrofolate <=> 10-Formyltetrahydrofolate. Tetrahydrofolate + Formate + ATP <=> ADP + Orthophosphate + 10-Formyltetrahydrofolate (R00943, EC 6.3.4.3). Catalysed by formate--tetrahydrofolate ligase: fhs (G314FT_20310).
  10-Formyltetrahydrofolate <=> 5,10-Methenyltetrahydrofolate. 5,10-Methenyltetrahydrofolate + H2O <=> 10-Formyltetrahydrofolate + H+ (R01655, EC 3.5.4.9). Catalysed by methylenetetrahydrofolate dehydrogenase (NADP+) / methenyltetrahydrofolate cyclohydrolase: folD (G314FT_00560).
  5,10-Methenyltetrahydrofolate <=> 5,10-Methylenetetrahydrofolate. 5,10-Methylenetetrahydrofolate + NADP+ <=> 5,10-Methenyltetrahydrofolate + NADPH (R01220, EC 1.5.1.5). Catalysed by methylenetetrahydrofolate dehydrogenase (NADP+) / methenyltetrahydrofolate cyclohydrolase: folD.
  L-Aspartate <=> 4-Phospho-L-aspartate. ATP + L-Aspartate <=> ADP + 4-Phospho-L-aspartate (R00480, EC 2.7.2.4). Catalysed by aspartate kinase: lysC (G314FT_07270), yclM (G314FT_16900).
  4-Phospho-L-aspartate <=> L-Aspartate 4-semialdehyde. L-Aspartate 4-semialdehyde + Orthophosphate + NADP+ <=> 4-Phospho-L-aspartate + NADPH + H+ (R02291, EC 1.2.1.11). Catalysed by aspartate-semialdehyde dehydrogenase: asd (G314FT_16910).
  3-Oxopropanoate <=> Acetyl-CoA. 3-Oxopropanoate + CoA + NAD+ <=> Acetyl-CoA + CO2 + NADH + H+ (R00705, EC 1.2.1.18, 1.2.1.27). Catalysed by malonate-semialdehyde dehydrogenase (acetylating) / methylmalonate-semialdehyde dehydrogenase: iolA (G314FT_07020).
  3-Oxopropanoate <=> Acetyl-CoA. 3-Oxopropanoate + CoA + NADP+ <=> Acetyl-CoA + CO2 + NADPH + H+ (R00706, EC 1.2.1.18). Catalysed by malonate-semialdehyde dehydrogenase (acetylating) / methylmalonate-semialdehyde dehydrogenase: iolA.
  D-Fructose 6-phosphate <=> D-Fructose 1,6-bisphosphate. ATP + D-Fructose 6-phosphate <=> ADP + D-Fructose 1,6-bisphosphate (R00756, EC 2.7.1.11). Catalysed by 6-phosphofructokinase 1: pfkA (G314FT_17230).
  2-Methylcitrate <=> (Z)-But-2-ene-1,2,3-tricarboxylate. 2-Methylcitrate <=> (Z)-But-2-ene-1,2,3-tricarboxylate + H2O (R04424, EC 4.2.1.79). Catalysed by 2-methylcitrate dehydratase: prpD2 (G314FT_06730).
  Acetaldehyde <=> Acetate. Acetaldehyde + NAD+ + H2O <=> Acetate + NADH + H+ (R00710, EC 1.2.1.3). Catalysed by aldehyde dehydrogenase (NAD+): aldA (G314FT_12510).
  Pyruvate <=> Phosphoenolpyruvate. ATP + Pyruvate <=> ADP + Phosphoenolpyruvate (R00200, EC 2.7.1.40). Catalysed by pyruvate kinase: pyk (G314FT_17220).
  Pyruvate <=> Acetyl-CoA. Pyruvate + CoA + NAD+ <=> Acetyl-CoA + CO2 + NADH + H+ (R00209, EC 1.2.1.104). Catalysed by pyruvate dehydrogenase E1 component subunit alpha: pdhA_1 (G314FT_09970), pdhA_2 (G314FT_18810); pyruvate dehydrogenase E1 component subunit beta: pdhB_1 (G314FT_09980), pdhB_2 (G314FT_18800); dihydrolipoyl dehydrogenase: pdhD_1 (G314FT_10000), pdhD_2 (G314FT_18830); pyruvate dehydrogenase E2 component (dihydrolipoyllysine-residue acetyltransferase): pdhC_1 (G314FT_09990), pdhC_2 (G314FT_18790).
  Pyruvate <=> Acetyl-CoA. Acetyl-CoA + Formate <=> CoA + Pyruvate (R00212, EC 2.3.1.54). Catalysed by formate C-acetyltransferase: pflB (G314FT_15830).
  (S)-3-Hydroxybutanoyl-CoA <=> Acetoacetyl-CoA. (S)-3-Hydroxybutanoyl-CoA + NADP+ <=> Acetoacetyl-CoA + NADPH + H+ (R01976, EC 1.1.1.157). Catalysed by 3-hydroxybutyryl-CoA dehydrogenase: mmgB.
  2-Oxoglutarate <=> Succinyl-CoA. 2-Oxoglutarate + CoA + NAD+ <=> Succinyl-CoA + CO2 + NADH + H+ (R08549, EC 1.2.1.105). Catalysed by dihydrolipoyl dehydrogenase: pdhD_1, pdhD_2.
  L-Glutamate <=> 4-Aminobutanoate. L-Glutamate <=> 4-Aminobutanoate + CO2 (R00261, EC 4.1.1.15). Catalysed by glutamate decarboxylase: gadB (G314FT_19020).
  Glycerone phosphate <=> Methylglyoxal. Glycerone phosphate <=> Methylglyoxal + Orthophosphate (R01016, EC 4.2.3.3). Catalysed by methylglyoxal synthase: mgsA (G314FT_06810).
  D-Ribose 5-phosphate <=> 5-Phospho-alpha-D-ribose 1-diphosphate. ATP + D-Ribose 5-phosphate <=> AMP + 5-Phospho-alpha-D-ribose 1-diphosphate (R01049, EC 2.7.6.1). Catalysed by ribose-phosphate pyrophosphokinase: prs (G314FT_02030).
  L-Serine <=> O-Acetyl-L-serine. L-Serine + Acetyl-CoA <=> O-Acetyl-L-serine + CoA (R00586, EC 2.3.1.30). Catalysed by serine O-acetyltransferase: G314FT_02680.
  Hydrogen sulfide + O-Acetyl-L-serine <=> Acetate + L-Cysteine. O-Acetyl-L-serine + Hydrogen sulfide <=> L-Cysteine + Acetate (R00897, EC 2.5.1.47). Catalysed by cysteine synthase: cysK (G314FT_02670).
  L-Serine <=> 5,10-Methylenetetrahydromethanopterin. L-Serine + 5,6,7,8-Tetrahydromethanopterin <=> 5,10-Methylenetetrahydromethanopterin + Glycine + H2O (R09099, EC 2.1.2.1). Catalysed by glycine hydroxymethyltransferase: glyA.
  2-Phospho-D-glycerate <=> 3-Phospho-D-glycerate (R01518, EC 5.4.2.11, 5.4.2.12). Catalysed by 2,3-bisphosphoglycerate-dependent phosphoglycerate mutase: gpmA (G314FT_05750); 2,3-bisphosphoglycerate-independent phosphoglycerate mutase: gpmI (G314FT_13080).
  alpha-D-Glucose 6-phosphate <=> beta-D-Fructose 6-phosphate (R02740, EC 5.3.1.9). Catalysed by glucose-6-phosphate isomerase: pgi.
  2,3-Dihydroxytoluene <=> 2-Hydroxy-6-keto-2,4-heptadienoate. 2,3-Dihydroxytoluene + Oxygen <=> 2-Hydroxy-6-keto-2,4-heptadienoate (R04089, EC 1.13.11.2). Catalysed by catechol 2,3-dioxygenase: catE_1, catE_2.
  D-Gluconic acid <=> 6-Phospho-D-gluconate. ATP + D-Gluconic acid <=> ADP + 6-Phospho-D-gluconate (R01737, EC 2.7.1.12). Catalysed by gluconokinase: xylB (G314FT_20220).
  L-Aspartate 4-semialdehyde <=> (2S,4S)-4-Hydroxy-2,3,4,5-tetrahydrodipicolinate. L-Aspartate 4-semialdehyde + Pyruvate <=> (2S,4S)-4-Hydroxy-2,3,4,5-tetrahydrodipicolinate + H2O (R10147, EC 4.3.3.7). Catalysed by 4-hydroxy-tetrahydrodipicolinate synthase: dapA (G314FT_07280).
  Ammonia <=> L-Glutamine. ATP + L-Glutamate + Ammonia <=> ADP + Orthophosphate + L-Glutamine (R00253, EC 6.3.1.2). Catalysed by glutamine synthetase: glnA (G314FT_16650).
  Acrylic acid <=> Acrylamide. Acrylic acid + Ammonia <=> Acrylamide + H2O (R05551, EC 3.5.1.4). Catalysed by amidase: nylA (G314FT_13340).
  3'-Phosphoadenylyl sulfate <=> Adenylyl sulfate. 3'-Phosphoadenylyl sulfate + H2O <=> Adenylyl sulfate + Orthophosphate (R00508, EC 3.1.3.7). Catalysed by bifunctional oligoribonuclease and PAP phosphatase NrnA: nrnA (G314FT_09330).
  D-Glucose 1-phosphate <=> UDP-glucose. UTP + D-Glucose 1-phosphate <=> Diphosphate + UDP-glucose (R00289, EC 2.7.7.9). Catalysed by UTP--glucose-1-phosphate uridylyltransferase: gtaB (G314FT_12720).
  UDP-glucose <=> UDP-glucuronate. UDP-glucose + H2O + 2 NAD+ <=> UDP-glucuronate + 2 NADH + 2 H+ (R00286, EC 1.1.1.22). Catalysed by UDPglucose 6-dehydrogenase: ugd (G314FT_20620).
  (R)-Lactate <=> Pyruvate. (R)-Lactate + NAD+ <=> Pyruvate + NADH + H+ (R00704, EC 1.1.1.28). Catalysed by D-lactate dehydrogenase: ldhD (G314FT_18850).
  Ethanol <=> Acetaldehyde. Ethanol + NAD+ <=> Acetaldehyde + NADH + H+ (R00754, EC 1.1.1.1). Catalysed by acetaldehyde dehydrogenase / alcohol dehydrogenase: adhE_4, adhE_5.
  D-Fructose 1-phosphate <=> Glycerone phosphate. D-Fructose 1-phosphate <=> Glycerone phosphate + D-Glyceraldehyde (R02568, EC 4.1.2.13). Catalysed by fructose-bisphosphate aldolase, class I: fda; fructose-bisphosphate aldolase, class II: fba.
  alpha-D-Glucose <=> beta-D-Glucose (R01602, EC 5.1.3.3). Catalysed by aldose 1-epimerase: mro (G314FT_11360).
  beta-D-Glucose <=> beta-D-Glucose 6-phosphate. ATP + beta-D-Glucose <=> ADP + beta-D-Glucose 6-phosphate (R01600, EC 2.7.1.2). Catalysed by glucokinase: glcK (G314FT_16750).
  alpha-D-Glucose <=> alpha-D-Glucose 6-phosphate. ATP + alpha-D-Glucose <=> ADP + alpha-D-Glucose 6-phosphate (R01786, EC 2.7.1.2). Catalysed by glucokinase: glcK.
  D-Glucose 1-phosphate <=> alpha-D-Glucose 6-phosphate (R00959, EC 5.4.2.2). Catalysed by phosphoglucomutase: pgcA (G314FT_13760).
  Butanal <=> Butanoyl-CoA. Butanal + CoA + NAD+ <=> Butanoyl-CoA + NADH + H+ (R01172, EC 1.2.1.10). Catalysed by acetaldehyde dehydrogenase (acetylating): adhE_1; acetaldehyde dehydrogenase / alcohol dehydrogenase: adhE_4, adhE_5.
  myo-Inositol <=> 2,4,6/3,5-Pentahydroxycyclohexanone. myo-Inositol + NAD+ <=> 2,4,6/3,5-Pentahydroxycyclohexanone + NADH + H+ (R01183, EC 1.1.1.18). Catalysed by myo-inositol 2-dehydrogenase / D-chiro-inositol 1-dehydrogenase: iolG_1 (G314FT_04190), iolG_2 (G314FT_04210), iolG_3 (G314FT_07080).
  2,4,6/3,5-Pentahydroxycyclohexanone <=> 3D-3,5/4-Trihydroxycyclohexane-1,2-dione. 2,4,6/3,5-Pentahydroxycyclohexanone <=> 3D-3,5/4-Trihydroxycyclohexane-1,2-dione + H2O (R02782, EC 4.2.1.44). Catalysed by inosose dehydratase: iolE_1 (G314FT_04200), iolE_2 (G314FT_07060).
  3D-3,5/4-Trihydroxycyclohexane-1,2-dione <=> 5-Deoxy-D-glucuronate. 3D-3,5/4-Trihydroxycyclohexane-1,2-dione + H2O <=> 5-Deoxy-D-glucuronate (R08603, EC 3.7.1.22). Catalysed by 3D-(3,5/4)-trihydroxycyclohexane-1,2-dione acylhydrolase (decyclizing): iolD (G314FT_07050).
  5-Deoxy-D-glucuronate <=> 2-Deoxy-5-keto-D-gluconic acid (R08503, EC 5.3.1.30). Catalysed by 5-deoxy-glucuronate isomerase: iolB (G314FT_07030).
  2-Deoxy-5-keto-D-gluconic acid <=> 2-Deoxy-5-keto-D-gluconic acid 6-phosphate. 2-Deoxy-5-keto-D-gluconic acid + ATP <=> 2-Deoxy-5-keto-D-gluconic acid 6-phosphate + ADP (R05661, EC 2.7.1.92). Catalysed by 5-dehydro-2-deoxygluconokinase: iolC (G314FT_07040).
  Benzoyl phosphate <=> Benzoate. Benzoyl phosphate + H2O <=> Benzoate + Orthophosphate (R01421, EC 3.6.1.7). Catalysed by acylphosphatase: acyP (G314FT_13820).
  L-Homoserine <=> O-Phospho-L-homoserine. ATP + L-Homoserine <=> ADP + O-Phospho-L-homoserine (R01771, EC 2.7.1.39). Catalysed by homoserine kinase: thrB (G314FT_16870).
  O-Phospho-L-homoserine <=> L-Threonine. O-Phospho-L-homoserine + H2O <=> L-Threonine + Orthophosphate (R01466, EC 4.2.3.1). Catalysed by threonine synthase: thrC (G314FT_16880).
  L-Threonine <=> Glycine. L-Threonine <=> Glycine + Acetaldehyde (R00751, EC 4.1.2.48). Catalysed by threonine aldolase: ltaE (G314FT_18130).
  L-Homoserine <=> L-Aspartate 4-semialdehyde. L-Homoserine + NAD+ <=> L-Aspartate 4-semialdehyde + NADH + H+ (R01773, EC 1.1.1.3). Catalysed by homoserine dehydrogenase: hom (G314FT_16890).
  L-Homoserine <=> L-Aspartate 4-semialdehyde. L-Homoserine + NADP+ <=> L-Aspartate 4-semialdehyde + NADPH + H+ (R01775, EC 1.1.1.3). Catalysed by homoserine dehydrogenase: hom.
  (S)-Lactate <=> Pyruvate. (S)-Lactate + NAD+ <=> Pyruvate + NADH + H+ (R00703, EC 1.1.1.27). Catalysed by L-lactate dehydrogenase: ldh (G314FT_04170), G314FT_05300.
  meso-2,6-Diaminoheptanedioate <=> L-Lysine. meso-2,6-Diaminoheptanedioate <=> L-Lysine + CO2 (R00451, EC 4.1.1.20). Catalysed by diaminopimelate decarboxylase: lysA (G314FT_07330).
  D-Fructose <=> D-Fructose 1-phosphate. Protein N(pi)-phospho-L-histidine + D-Fructose <=> Protein histidine + D-Fructose 1-phosphate (R03232, EC 2.7.1.202). Catalysed by fructose PTS system EIIBC or EIIC component: fruA (G314FT_06550).
  D-Allose 6-phosphate <=> D-Allulose 6-phosphate (R09030, EC 5.3.1.6). Catalysed by ribose 5-phosphate isomerase B: lacA.
  2,3,4,5-Tetrahydrodipicolinate <=> (2S,4S)-4-Hydroxy-2,3,4,5-tetrahydrodipicolinate. 2,3,4,5-Tetrahydrodipicolinate + NAD+ + H2O <=> (2S,4S)-4-Hydroxy-2,3,4,5-tetrahydrodipicolinate + NADH + H+ (R04198, EC 1.17.1.8). Catalysed by 4-hydroxy-tetrahydrodipicolinate reductase: dapB (G314FT_07290).
  2,3,4,5-Tetrahydrodipicolinate <=> (2S,4S)-4-Hydroxy-2,3,4,5-tetrahydrodipicolinate. 2,3,4,5-Tetrahydrodipicolinate + NADP+ + H2O <=> (2S,4S)-4-Hydroxy-2,3,4,5-tetrahydrodipicolinate + NADPH + H+ (R04199, EC 1.17.1.8). Catalysed by 4-hydroxy-tetrahydrodipicolinate reductase: dapB.
  3-Sulfocatechol <=> 2-Hydroxymuconate. 3-Sulfocatechol + Oxygen + H2O <=> 2-Hydroxymuconate + Sulfite (R07795, EC 1.13.11.2). Catalysed by catechol 2,3-dioxygenase: catE_1, catE_2.
  Chloroacetaldehyde <=> Chloroacetic acid. Chloroacetaldehyde + NAD+ + H2O <=> Chloroacetic acid + NADH + H+ (R05286, EC 1.2.1.3). Catalysed by aldehyde dehydrogenase (NAD+): aldA.
  Chloroacetic acid <=> Glycolate. Chloroacetic acid + H2O <=> Glycolate + Hydrochloric acid (R05287, EC 3.8.1.2). Catalysed by 2-haloacid dehalogenase: yfnB (G314FT_06830).
  trans-3-Chloro-2-propene-1-ol <=> trans-3-Chloroallyl aldehyde. trans-3-Chloro-2-propene-1-ol + NAD+ <=> trans-3-Chloroallyl aldehyde + NADH + H+ (R05233, EC 1.1.1.1). Catalysed by acetaldehyde dehydrogenase / alcohol dehydrogenase: adhE_4, adhE_5.
  trans-3-Chloroallyl aldehyde <=> trans-3-Chloroacrylic acid. trans-3-Chloroallyl aldehyde + H2O <=> trans-3-Chloroacrylic acid + 2 H+ (R05237, EC 1.2.1.3). Catalysed by aldehyde dehydrogenase (NAD+): aldA.
  cis-3-Chloro-2-propene-1-ol <=> cis-3-Chloroallyl aldehyde. cis-3-Chloro-2-propene-1-ol + NAD+ <=> cis-3-Chloroallyl aldehyde + NADH + H+ (R05234, EC 1.1.1.1). Catalysed by acetaldehyde dehydrogenase / alcohol dehydrogenase: adhE_4, adhE_5.
  cis-3-Chloroallyl aldehyde <=> cis-3-Chloroacrylic acid. cis-3-Chloroallyl aldehyde + H2O <=> cis-3-Chloroacrylic acid + 2 H+ (R05238, EC 1.2.1.3). Catalysed by aldehyde dehydrogenase (NAD+): aldA.
  3-Vinylcatechol <=> 2-Hydroxy-6-oxoocta-2,4,7-trienoate. 3-Vinylcatechol + Oxygen <=> 2-Hydroxy-6-oxoocta-2,4,7-trienoate (R05404, EC 1.13.11.2). Catalysed by catechol 2,3-dioxygenase: catE_1, catE_2.
  4-Chlorocatechol <=> 5-Chloro-2-hydroxymuconic semialdehyde. 4-Chlorocatechol + Oxygen <=> 5-Chloro-2-hydroxymuconic semialdehyde (R05406, EC 1.13.11.2). Catalysed by catechol 2,3-dioxygenase: catE_1, catE_2.
  1-Hydroxymethylnaphthalene <=> 1-Naphthaldehyde. 1-Hydroxymethylnaphthalene + NAD+ <=> 1-Naphthaldehyde + NADH + H+ (R06917, EC 1.1.1.1). Catalysed by acetaldehyde dehydrogenase / alcohol dehydrogenase: adhE_4, adhE_5.
  (2-Naphthyl)methanol <=> 2-Naphthaldehyde. (2-Naphthyl)methanol + NAD+ <=> 2-Naphthaldehyde + NADH + H+ (R06927, EC 1.1.1.1). Catalysed by acetaldehyde dehydrogenase / alcohol dehydrogenase: adhE_4, adhE_5.
  2-Phenylacetamide <=> Phenylacetic acid. 2-Phenylacetamide + H2O <=> Phenylacetic acid + Ammonia (R02540, EC 3.5.1.4). Catalysed by amidase: nylA.
  Benzamide <=> Benzoate. Benzamide + H2O <=> Benzoate + Ammonia (R05590, EC 3.5.1.4). Catalysed by amidase: nylA.
  1D-chiro-Inositol <=> 1-Keto-D-chiro-inositol. 1D-chiro-Inositol + NAD+ <=> 1-Keto-D-chiro-inositol + NADH + H+ (R09951, EC 1.1.1.369). Catalysed by myo-inositol 2-dehydrogenase / D-chiro-inositol 1-dehydrogenase: iolG_1, iolG_2, iolG_3.

## Modules complete in this genome
  Pentose phosphate pathway, oxidative phase, glucose-6P => ribulose-5P (M00006)
  Phosphate acetyltransferase-acetate kinase pathway, acetyl-CoA => acetate (M00579)

## Related pathways
  Glycolysis / Gluconeogenesis; Citrate cycle (TCA cycle); Pentose phosphate pathway; Fructose and mannose metabolism; Ascorbate and aldarate metabolism; Purine metabolism; Glycine, serine and threonine metabolism; Lysine biosynthesis; Lysine degradation; Phenylalanine metabolism; Chlorocyclohexane and chlorobenzene degradation; Benzoate degradation; Inositol phosphate metabolism; Pyruvate metabolism; Xylene degradation; Chloroalkane and chloroalkene degradation; Naphthalene degradation; Aminobenzoate degradation; Glyoxylate and dicarboxylate metabolism; Styrene degradation; Methane metabolism; Vitamin B6 metabolism; Nicotinate and nicotinamide metabolism; Nitrogen metabolism; Sulfur metabolism
